A KEGG organism pathway
Organism: Staphylococcus aureus subsp. aureus USA300_TCH1516 (CA-MRSA) (Prokaryotes > Bacteria > Bacilli > Staphylococcus)
Projected from a reference pathway through KEGG orthologs, so not all of it need apply to this organism.

Genes:
* clfB (USA300HOU_2630): clumping factor B [K14192]
* isdA (USA300HOU_1064): iron (Fe2+)-regulated surface determinant protein IsdA [K14193]
* sdrC (USA300HOU_0555): Ser-Asp rich fibrinogen/bone sialoprotein-binding protein SdrC [K14194]
* sdrD (USA300HOU_0556): Ser-Asp rich fibrinogen/bone sialoprotein-binding protein SdrD [K14194]
* sdrE (USA300HOU_0557): Ser-Asp rich fibrinogen/bone sialoprotein-binding protein SdrE [K14194]
* spa (USA300HOU_0122): immunoglobulin G binding protein A [K14196]
* USA300HOU_2401: immunoglobulin G-binding protein SBI [K14197]
* sak (USA300HOU_1949): staphylokinase [K14198]
* USA300HOU_0237: hypothetical protein [K14199]
* USA300HOU_1095: fibrinogen-binding protein [K14199]
* USA300HOU_1946: hypothetical protein [K14199]
* USA300HOU_1094: fibrinogen-binding protein [K14200]
* clfA (USA300HOU_0819): fibrinogen-binding protein [K14201]
* set22 (USA300HOU_0429): staphylococcal exotoxin [K23586]
* chp (USA300HOU_1947): chemotaxis inhibitory protein CHIPS [K14202]
* USA300HOU_1092: hypothetical protein [K14203]
* set20 (USA300HOU_0427): staphylococcal exotoxin [K23587]
* set21 (USA300HOU_0428): staphylococcal exotoxin [K23587]
* set (USA300HOU_0435): staphylococcal exotoxin [K23587]
* eap (USA300HOU_0939): possible extracellular adherence protein Eap [K14204]
* mapW2 (USA300HOU_1942): cell surface protein MapW2 [K14204]
* vraF (USA300HOU_0682): possible ABC superfamily ATP binding cassette transporter, ABC protein [K19079]
* vraE (USA300HOU_0683): ABC superfamily ATP binding cassette transporter, membrane protein [K19080]
* dltA (USA300HOU_0893): long-chain-fatty-acid--CoA ligase [K03367; EC 6.1.1.13]
* dltB (USA300HOU_0894): D-alanine transfer protein DltB [K03739]
* dltC (USA300HOU_0895): D-alanine--poly(phosphoribitol) ligase [K14188; EC 6.1.1.13]
* dltD (USA300HOU_0896): D-alanine transfer protein DltD [K03740]
* fmtC (USA300HOU_1294): lysyl transferase [K14205; EC 2.3.2.3]
* aur (USA300HOU_2637): M04 family aureolysin [K01401; EC 3.4.24.29]
* lukF-PV (USA300HOU_1430): Panton-Valentine leukocidin subunit F [K11038]
* lukS-PV (USA300HOU_1431): Panton-Valentine leukocidin subunit S [K11038]
* lukD (USA300HOU_1817): leukotoxin LukD [K11038]
* lukE (USA300HOU_1818): leukotoxin LukE [K11038]
* USA300HOU_2011: possible leukocidin subunit [K11038]
* USA300HOU_2013: possible leukocidin subunit [K11038]
* hlgA (USA300HOU_2402): gamma-hemolysin component A [K11038]
* hlgC (USA300HOU_2404): gamma hemolysin component C [K11038]
* hlgB (USA300HOU_2405): gamma hemolysin component B [K11038]
* USA300HOU_0851: staphylococcal enterotoxin [K11040]
* USA300HOU_0852: staphylococcal enterotoxin [K11040]
* USA300HOU_1603: enterotoxin [K11040]
* USA300HOU_1110: TDT family tellurite/dicarboxylate transporter [K11041]

Name of this pathway: Staphylococcus aureus infection - Staphylococcus aureus subsp. aureus USA300_TCH1516 (CA-MRSA)
KEGG pathway sax05150
Class: Human Diseases > Infectious disease: bacterial

Staphylococcus aureus can cause multiple forms of infections ranging from superficial skin infections to food poisoning and life-threatening infections. The organism has several ways to divert the effectiveness of the immune system: secreting immune modulating proteins that inhibit complement activation and neutrophil chemotaxis or lysis, modulating the sensitivity to cationic antimicrobial peptides (such as defensin) by increasing the positive net charge of its cytoplasmic membrane, and expression of superantigens that prevent development of a normal immune response or cause an emetic response when ingested.
